# Vancomycin resistance - Brucella suis bv. 2 Bs143CITA
KEGG pathway bsui01502
Organism: Brucella suis bv. 2 Bs143CITA (Prokaryotes > Bacteria > Alphaproteobacteria > Brucella)
The steps and any description are KEGG's general ones. This genome's genes are matched to them by orthology.
Class: Human Diseases > Drug resistance: antimicrobial

Genes
* BSSP1_I1452: Phospho-N-acetylmuramoyl-pentapeptide-transferase [K01000; EC 2.7.8.13]
* alr (BSSP1_II0870): Alanine racemase [K01775; EC 5.1.1.1]
* BSSP1_I0425: D-alanine--D-alanine ligase A [K01921; EC 6.3.2.4]
* BSSP1_I1446: D-alanine--D-alanine ligase [K01921; EC 6.3.2.4]
* BSSP1_I1453: UDP-N-acetylmuramoylalanyl-D-glutamyl-2,6-diaminopimelate--D-alanyl-D-alanine ligase [K01929; EC 6.3.2.10]
* murG (BSSP1_I1449): UDP-N-acetylglucosamine--N-acetylmuramyl-(pentapeptide) pyrophosphoryl-undecaprenol N-acetylglucosamine transferase [K02563; EC 2.4.1.227]
